AGORA2 Cutibacterium acnes HL074PA1: Nucleotide salvage pathway
Organism: Cutibacterium acnes HL074PA1
4 reactions and 7 genes.

- Adenine + 5-Phospho-alpha-D-ribose 1-diphosphate => AMP + Diphosphate in the cytosol. Adenine Phosphoribosyltransferase (EC 2.4.2.7, 2.4.2.8), encoded by HMPREF9574_RS04605 or WP_002516613.1. Rhea 16612; KEGG R00190; MetaNetX MNXR95482.
- Guanine + 5-Phospho-alpha-D-ribose 1-diphosphate => GMP + Diphosphate in the cytosol. Guanine Phosphoribosyltransferase (EC 2.4.2.22, 2.4.2.7, 2.4.2.8), encoded by HMPREF9574_RS08060 or HMPREF9574_RS01830. Rhea 25427; KEGG R01229; MetaNetX MNXR100409.
- Hypoxanthine + 5-Phospho-alpha-D-ribose 1-diphosphate => IMP + Diphosphate in the cytosol. Hypoxanthine Phosphoribosyltransferase (Hypoxanthine) (EC 2.4.2.8), encoded by HMPREF9574_RS08060. Rhea 17976; KEGG R01132; MetaNetX MNXR100752.
- 5-Phospho-alpha-D-ribose 1-diphosphate + uracil => Diphosphate + UMP in the cytosol. uracil phosphoribosyltransferase (EC 2.4.2.9), encoded by (HMPREF9574_RS05450 or WP_002514629.1 or HMPREF9574_RS02610) and HMPREF9574_RS05450. KEGG R00966; MetaNetX MNXR105142.

Genes: HMPREF9574_RS04605, WP_002516613.1, HMPREF9574_RS08060, HMPREF9574_RS01830, HMPREF9574_RS05450, WP_002514629.1, HMPREF9574_RS02610